Pathway: Nucleotide excision repair - Escherichia coli W
KEGG pathway ell03420
Organism: Escherichia coli W (Prokaryotes > Bacteria > Enterobacteria > Escherichia)
Genes are placed on KEGG's reference pathway by orthology. The organism may not use every step.
Class: Genetic Information Processing > Replication and repair

Nucleotide excision repair (NER) is a mechanism to recognize and repair bulky DNA damage caused by compounds, environmental carcinogens, and exposure to UV-light. In humans hereditary defects in the NER pathway are linked to at least three diseases: xeroderma pigmentosum (XP), Cockayne syndrome (CS), and trichothiodystrophy (TTD). The repair of damaged DNA involves at least 30 polypeptides within two different sub-pathways of NER known as transcription-coupled repair (TCR-NER) and global genome repair (GGR-NER). TCR refers to the expedited repair of lesions located in the actively transcribed strand of genes by RNA polymerase II (RNAP II). In GGR-NER the first step of damage recognition involves XPC-hHR23B complex together with XPE complex (in prokaryotes, uvrAB complex). The following steps of GGR-NER and TCR-NER are similar.

Genes:
  uvrB (WFL_04045): excinuclease ABC subunit B [K03702]
  mfd (WFL_05970): transcription-repair coupling factor [K03723; EC 5.6.2.4]
  uvrC (WFL_10220): excinuclease ABC subunit C [K03703]
  ligA (WFL_12925): NAD-dependent DNA ligase LigA [K01972; EC 6.5.1.2]
  ligB (WFL_19175): NAD-dependent DNA ligase LigB [K01972; EC 6.5.1.2]
  WFL_19240: UvrD/REP helicase [K03657; EC 5.6.2.4]
  uvrD (WFL_20065): DNA-dependent helicase II [K03657; EC 5.6.2.4]
  polA (WFL_20295): DNA polymerase I [K02335; EC 2.7.7.7]
  uvrA (WFL_21510): excinuclease ABC subunit A [K03701]

Related pathways:
  RNA polymerase
